One subsystem of W292_S349.asm1 (Gibbons-Lab/2023_cdiff_venturelli), a genome-scale metabolic model of an organism or community that the file does not name: 68 reactions and 71 genes.
The model file names no subsystems; reactions are grouped by the subsystem or pathway that their identifiers have in BiGG, VMH, KEGG or MetaCyc, so a group may be only a fragment of its pathway.

1. Arbutin 6-phosphate glucohydrolase, EC 3.2.1.86
   Arbutin 6-phosphate + H2O → D-Glucose 6-phosphate + Hydroquinone  (cytosol)
   Genes: W292_S349_k141_89_80 or W292_S349_k141_95_178 or (W292_S349_k141_81_37 and W292_S349_k141_95_178)
   MetaNetX MNXR95165

2. Phosphoglucomutase, EC 5.4.2.2, 5.4.2.5, 5.4.2.8
   D-Glucose 1-phosphate ⇌ D-Glucose 6-phosphate  (cytosol)
   Genes: W292_S349_k141_81_12
   KEGG R08639; MetaNetX MNXR102548

3. Acetyl-CoA:acetoacetyl-CoA transferase, EC 2.8.3.8, 2.8.3.9
   Acetoacetate + Acetyl-CoA → Acetoacetyl-CoA + Acetate  (cytosol)
   Genes: W292_S349_k141_67_43 and W292_S349_k141_67_44
   Rhea 27806, 27807; KEGG R01359; MetaNetX MNXR95193

4. N-acetylmuramate 6-phosphate hydrolase, EC 4.2.1.126
   N-acetylmuramate 6-phosphate + H2O → N-Acetyl-D-glucosamine 6-phosphate + D-Lactate  (cytosol)
   Genes: W292_S349_k141_95_125
   Rhea 26410, 26411; KEGG R08555; MetaNetX MNXR95273

5. N-acetylglucosamine-6-phosphate deacetylase, EC 3.5.1.25
   N-Acetyl-D-glucosamine 6-phosphate + H2O → Acetate + D-Glucosamine 6-phosphate  (cytosol)
   Genes: W292_S349_k141_45_38 or W292_S349_k141_50_25
   Rhea 22936, 22937; KEGG R02059; MetaNetX MNXR95528

6. Glucosamine-6-phosphate deaminase, EC 3.5.99.6
   D-Glucosamine 6-phosphate + H2O → D-Fructose 6-phosphate + Ammonium  (cytosol)
   Genes: W292_S349_k141_50_24
   KEGG R00765; MetaNetX MNXR99905

7. D-fructose 6-phosphate phosphatase
   D-Fructose 6-phosphate + H2O → D-Fructose + Phosphate  (cytosol)
   Genes: W292_S349_k141_59_23 or W292_S349_k141_67_369
   MetaNetX MNXR99077

8. Hexokinase (D-fructose:ATP), EC 2.7.1.1, 2.7.1.4
   ATP + D-Fructose → ADP + D-Fructose 6-phosphate + H+  (cytosol)
   Genes: W292_S349_k141_60_174
   KEGG R00867; MetaNetX MNXR100614

9. Mannitol-1-phosphate 5-dehydrogenase, EC 1.1.1.17
   D-Mannitol 1-phosphate + Nicotinamide adenine dinucleotide ⇌ D-Fructose 6-phosphate + H+ + Nicotinamide adenine dinucleotide - reduced  (cytosol)
   Genes: W292_S349_k141_67_397
   Rhea 19661, 19662; KEGG R02703; MetaNetX MNXR101311

10. Mannose-6-phosphate isomerase, EC 5.3.1.8
   D-Mannose 6-phosphate ⇌ D-Fructose 6-phosphate  (cytosol)
   Genes: W292_S349_k141_67_232
   KEGG R01819; MetaNetX MNXR101382

11. Sorbitol-6-phosphate dehydrogenase, EC 1.1.1.140
   Nicotinamide adenine dinucleotide + D-Sorbitol 6-phosphate ⇌ D-Fructose 6-phosphate + H+ + Nicotinamide adenine dinucleotide - reduced  (cytosol)
   Genes: W292_S349_k141_8_104
   Rhea 19837, 19838; KEGG R05607; MetaNetX MNXR104285

12. Xylose isomerase, EC 5.3.1.5
   D-Glucose ⇌ D-Fructose  (cytosol)
   Genes: W292_S349_k141_63_182 or W292_S349_k141_95_142
   Rhea 28546, 28547; KEGG R00307; MetaNetX MNXR105254

13. N-acetylmannosamine 6-phosphate epimerase, EC 5.1.3.9
   N-Acetyl-D-mannosamine 6-phosphate ⇌ N-Acetyl-D-glucosamine 6-phosphate  (cytosol)
   Genes: W292_S349_k141_99_172
   Rhea 25257, 25258; KEGG R02087; MetaNetX MNXR95804

14. N-Acetylneuraminate lyase, EC 4.1.3.3
   N-Acetylneuraminate → N-Acetyl-D-mannosamine + Pyruvate  (cytosol)
   Genes: W292_S349_k141_99_171
   Rhea 23296, 23297; KEGG R01811; MetaNetX MNXR95296

15. N-acetyl-D-mannosamine kinase, EC 2.7.1.60
   N-Acetyl-D-mannosamine + ATP → N-Acetyl-D-mannosamine 6-phosphate + ADP + H+  (cytosol)
   Genes: W292_S349_k141_99_121
   Rhea 25253, 25254; KEGG R02705; MetaNetX MNXR95805

16. Adenosine hydrolase, EC 3.2.2.1, 3.2.2.7, 3.2.2.8
   Adenosine + H2O → Adenine + D-Ribose  (cytosol)
   Genes: W292_S349_k141_60_303
   Rhea 18669, 18670; KEGG R01245; MetaNetX MNXR95459

17. Ribokinase, EC 2.7.1.15
   ATP + D-Ribose → ADP + H+ + Alpha-D-Ribose 5-phosphate  (cytosol)
   Genes: W292_S349_k141_87_93
   MetaNetX MNXR103431

18. Phosphopentomutase, EC 5.4.2.2, 5.4.2.7
   Alpha-D-Ribose 1-phosphate ⇌ Alpha-D-Ribose 5-phosphate  (cytosol)
   Genes: W292_S349_k141_95_476
   MetaNetX MNXR103115

19. Ribose 5-phosphate phosphatase
   H2O + Alpha-D-Ribose 5-phosphate → Phosphate + D-Ribose  (cytosol)
   Genes: W292_S349_k141_59_23 or W292_S349_k141_67_369
   MetaNetX MNXR103410

20. Alcohol dehydrogenase (glycerol), EC 1.1.1.21, 1.1.1.72
   D-Glyceraldehyde + H+ + Nicotinamide adenine dinucleotide - reduced ⇌ Glycerol + Nicotinamide adenine dinucleotide  (cytosol)
   Genes: W292_S349_k141_63_20 or W292_S349_k141_80_5 or W292_S349_k141_87_68 or W292_S349_k141_95_54 or W292_S349_k141_95_86
   Rhea 30027, 30028; KEGG R01036; MetaNetX MNXR95709

21. Aldehyde dehydrogenase (butanal, NAD)
   Butanal + H2O + Nicotinamide adenine dinucleotide → Butyrate (n-C4:0) + 2 H+ + Nicotinamide adenine dinucleotide - reduced  (cytosol)
   MetaNetX MNXR95755

22. Acetyl-CoA:butyrate-CoA transferase, EC 2.8.3.8
   Acetyl-CoA + Butyrate (n-C4:0) → Acetate + Butanoyl-CoA  (cytosol)
   Genes: W292_S349_k141_67_43 and W292_S349_k141_67_44
   MetaNetX MNXR96217

23. Altronate hydrolase, EC 4.2.1.7
   D-Altronate → 2-Dehydro-3-deoxy-D-gluconate + H2O  (cytosol)
   Genes: W292_S349_k141_81_27 or W292_S349_k141_95_82
   Rhea 15957, 15958; KEGG R01540; MetaNetX MNXR138045

24. 2-dehydro-3-deoxygluconokinase, EC 2.7.1.178, 2.7.1.45
   2-Dehydro-3-deoxy-D-gluconate + ATP → 2-Dehydro-3-deoxy-D-gluconate 6-phosphate + ADP + H+  (cytosol)
   Genes: W292_S349_k141_53_52
   Rhea 14797, 14798; KEGG R01541; MetaNetX MNXR138209

25. L-ascorbate 6-phosphate lactonase, EC 3.1.1.-
   L-ascorbate-6-phosphate + H2O → 3-keto-L-gulonate-6-phosphate + H+  (cytosol)
   Rhea 28803, 28804; KEGG R07677; MetaNetX MNXR138067

26. 3-keto-L-gulonate 6-phosphate decarboxylase, EC 4.1.1.85
   3-keto-L-gulonate-6-phosphate + H+ → CO2 + L-Xylulose 5-phosphate  (cytosol)
   Rhea 14353, 14354; KEGG R07125; MetaNetX MNXR100935

27. L-xylulose 5-phosphate 3-epimerase, EC 5.-.-.-, 5.1.3.22
   L-Xylulose 5-phosphate → L-Ribulose 5-phosphate  (cytosol)
   Rhea 18497, 18498; KEGG R03244; MetaNetX MNXR105224

28. L-ribulose-phosphate 4-epimerase, EC 5.1.3.4
   L-Ribulose 5-phosphate ⇌ D-Xylulose 5-phosphate  (cytosol)
   Genes: W292_S349_k141_99_207
   Rhea 22368, 22369; KEGG R05850; MetaNetX MNXR103434

29. 6-phospho-beta-glucosidase
   6-Phospho-beta-D-glucosyl-(1,4)-D-glucose + H2O → D-Glucose 6-phosphate + D-Glucose  (cytosol)
   Genes: W292_S349_k141_95_178
   MetaNetX MNXR96242

30. 3,5-cyclic-nucleotide phosphodiesterase
   Cyclic diguanosine monophosphate + H2O → 5-Phosphoguanylyl(3->5)guanosine + H+  (cytosol)
   Genes: W292_S349_k141_14_97 or W292_S349_k141_67_57 or W292_S349_k141_78_20 or W292_S349_k141_8_115 or W292_S349_k141_95_213
   MetaNetX MNXR96524

31. Diacetylchitobiose-6-phosphate hydrolase
   Diacetylchitobiose-6-phosphate + H2O → N-Acetyl-D-glucosamine 6-phosphate + N-Acetyl-D-glucosamine  (cytosol)
   Genes: W292_S349_k141_81_36
   MetaNetX MNXR96671

32. 2,4-dihydroxyhept-2-ene-1,7-dioic acid aldolase, EC 4.1.2.52
   2,4-Dihydroxyhept-2-enedioate → Pyruvate + Succinic semialdehyde  (cytosol)
   KEGG R01647; MetaNetX MNXR138233

33. Deoxyribokinase, EC 2.7.1.15
   ATP + Deoxyribose → 2-Deoxy-D-ribose 5-phosphate + ADP + H+  (cytosol)
   Genes: W292_S349_k141_87_93
   KEGG R02750; MetaNetX MNXR97781

34. Deoxyribose-phosphate aldolase, EC 4.1.2.4
   2-Deoxy-D-ribose 5-phosphate → Acetaldehyde + Glyceraldehyde 3-phosphate  (cytosol)
   Genes: W292_S349_k141_78_138
   Rhea 12821, 12822; KEGG R01066; MetaNetX MNXR97787

35. Aldehyde dehydrogenase (acetaldehyde, NAD), EC 1.2.1.3, 1.2.1.5
   Acetaldehyde + H2O + Nicotinamide adenine dinucleotide → Acetate + 2 H+ + Nicotinamide adenine dinucleotide - reduced  (cytosol)
   Genes: W292_S349_k141_99_134
   Rhea 25294, 25295; KEGG R00710; MetaNetX MNXR95749

36. Tagatose-bisphosphate aldolase, EC 4.1.2.40
   D-Tagatose 1,6-biphosphate ⇌ Dihydroxyacetone phosphate + Glyceraldehyde 3-phosphate  (cytosol)
   Genes: W292_S349_k141_45_33 or W292_S349_k141_95_158
   Rhea 22948, 22949; KEGG R01069; MetaNetX MNXR104798

37. L-fuculose 1-phosphate aldolase, EC 4.1.2.17
   L-Fuculose 1-phosphate ⇌ Dihydroxyacetone phosphate + L-Lactaldehyde  (cytosol)
   Genes: W292_S349_k141_66_15 or W292_S349_k141_99_206
   Rhea 12933, 12934; KEGG R02262; MetaNetX MNXR99470

38. Lactaldehyde dehydrogenase, EC 1.2.1.22
   H2O + L-Lactaldehyde + Nicotinamide adenine dinucleotide → 2 H+ + L-Lactate + Nicotinamide adenine dinucleotide - reduced  (cytosol)
   Genes: W292_S349_k141_99_134
   Rhea 14277, 14278; KEGG R01446; MetaNetX MNXR101018

39. Lacaldehyde reductase (S-propane-1,2-diol forming), EC 1.1.1.77
   H+ + L-Lactaldehyde + Nicotinamide adenine dinucleotide - reduced ⇌ (S)-Propane-1,2-diol + Nicotinamide adenine dinucleotide  (cytosol)
   Genes: W292_S349_k141_87_68
   Rhea 15933, 15934; KEGG R02258; MetaNetX MNXR95714

40. D-fructose 1-phosphate phosphatase
   D-Fructose 1-phosphate + H2O → D-Fructose + Phosphate  (cytosol)
   Genes: W292_S349_k141_59_23 or W292_S349_k141_67_369

41. Fructose-1-phosphate kinase, EC 2.7.1.56
   ATP + D-Fructose 1-phosphate → ADP + D-Fructose 1,6-bisphosphate + H+  (cytosol)
   Genes: W292_S349_k141_99_199
   Rhea 14213, 14214; MetaNetX MNXR99652

42. Glycerol-3-phosphatase, EC 3.1.3.2, 3.1.3.21
   Glycerol 3-phosphate + H2O → Glycerol + Phosphate  (cytosol)
   Genes: W292_S349_k141_59_23
   KEGG R00841; MetaNetX MNXR99894

43. Gamma-glutamyl-gamma-aminobutyric acid hydrolase, EC 3.5.1.94
   Gamma-glutamyl-gamma aminobutyric acid + H2O → 4-Aminobutanoate + L-Glutamate  (cytosol)
   Genes: W292_S349_k141_95_511
   Rhea 19737, 19738; KEGG R07419; MetaNetX MNXR100114

44. Gamma glutamyl putrescine synthase, EC 6.3.1.11
   ATP + L-Glutamate + Putrescine → ADP + Gamma-glutamyl-putrescine + H+ + Phosphate  (cytosol)
   MetaNetX MNXR100132

45. Gamma glutamyl putrescine oxidase
   Gamma-glutamyl-putrescine + H2O + O2 → Gamma-glutamyl-gamma-butyraldehyde + Hydrogen peroxide + Ammonium  (cytosol)
   MetaNetX MNXR100131

46. Galactitol-1-phosphate dehydrogenase, EC 1.1.1.251
   Galactitol 1-phosphate + Nicotinamide adenine dinucleotide ⇌ H+ + Nicotinamide adenine dinucleotide - reduced + D-Tagatose 6-phosphate  (cytosol)
   Genes: W292_S349_k141_67_404
   KEGG R05571; MetaNetX MNXR100275

47. Phosphofructokinase, EC 2.7.1.11, 2.7.1.144, 2.7.1.56
   ATP + D-Tagatose 6-phosphate → ADP + H+ + D-Tagatose 1,6-biphosphate  (cytosol)
   Genes: W292_S349_k141_45_36
   Rhea 12420, 12421; KEGG R03236; MetaNetX MNXR102509

48. 2-O-alpha-mannosyl-6-phosphate-D-glycerate hydrolase, EC 3.2.1.170
   H2O + 2(alpha-D-Mannosyl-6-phosphate)-D-glycerate → (R)-Glycerate + D-Mannose 6-phosphate  (cytosol)
   Genes: W292_S349_k141_67_154 or W292_S349_k141_95_168
   KEGG R09645; MetaNetX MNXR101397

49. Tartronate semialdehyde reductase, EC 1.1.1.60
   2-Hydroxy-3-oxopropanoate + H+ + Nicotinamide adenine dinucleotide - reduced ⇌ (R)-Glycerate + Nicotinamide adenine dinucleotide  (cytosol)
   Genes: W292_S349_k141_80_35
   Rhea 18845, 18846; KEGG R01745; MetaNetX MNXR100682

50. Mannose 6-phosphate phosphatase
   H2O + D-Mannose 6-phosphate → D-Mannose + Phosphate  (cytosol)
   Genes: W292_S349_k141_59_23 or W292_S349_k141_67_369
   Rhea 28554, 28555; MetaNetX MNXR101671

51. Hexokinase (D-mannose:ATP), EC 2.7.1.1, 2.7.1.7
   ATP + D-Mannose → ADP + H+ + D-Mannose 6-phosphate  (cytosol)
   Genes: W292_S349_k141_99_167
   Rhea 11028, 11029; KEGG R01326; MetaNetX MNXR95795

52. Phosphomannomutase, EC 5.4.2.8
   D-Mannose 1-phosphate ⇌ D-Mannose 6-phosphate  (cytosol)
   Genes: W292_S349_k141_59_7
   Rhea 11140, 11141; KEGG R01818; MetaNetX MNXR101729

53. Maltodextrin phosphorylase (maltohexaose), EC 2.4.1.1
   Maltohexaose + Phosphate ⇌ D-Glucose 1-phosphate + Maltopentaose  (cytosol)
   Rhea 29683, 29684; MetaNetX MNXR101633

54. UDPglucose--hexose-1-phosphate uridylyltransferase, EC 2.7.7.12
   Alpha-D-Galactose 1-phosphate + UDPglucose ⇌ D-Glucose 1-phosphate + UDPgalactose  (cytosol)
   Genes: W292_S349_k141_95_355
   Rhea 13989, 13990; KEGG R00955; MetaNetX MNXR143436

55. UDPglucose 4-epimerase, EC 5.1.3.2
   UDPglucose ⇌ UDPgalactose  (cytosol)
   Genes: W292_S349_k141_59_18 or W292_S349_k141_67_6
   Rhea 22168, 22169; KEGG R00291; MetaNetX MNXR143428

56. Maltooligosyltrehalose synthase (maltopentaose)
   Maltopentaose → Maltotriosyltrehalose  (cytosol)
   MetaNetX MNXR101712

57. Maltooligosyltrehalose trehalohydrolase (maltotriosyltrehalose)
   H2O + Maltotriosyltrehalose → Maltotriose + Trehalose  (cytosol)
   MetaNetX MNXR101707

58. Maltodextrin glucosidase (maltotriose), EC 3.2.1.20
   H2O + Maltotriose → D-Glucose + Maltose  (cytosol)
   Genes: W292_S349_k141_95_149
   MetaNetX MNXR101619

59. TREP
   Phosphate + Trehalose → D-Glucose 1-phosphate + D-Glucose  (cytosol)
   Genes: W292_S349_k141_89_65

60. 2-Oxobutanoate formate lyase, EC 2.3.1.54
   2-Oxobutanoate + Coenzyme A → Formate + Propanoyl-CoA  (cytosol)
   Genes: W292_S349_k141_43_109 or W292_S349_k141_43_110 or W292_S349_k141_8_113 or W292_S349_k141_8_114 or W292_S349_k141_95_582
   Rhea 28054, 28055; KEGG R06987; MetaNetX MNXR102135

61. Phosphate acetyltransferase, EC 2.3.1.222, 2.3.1.8
   Phosphate + Propanoyl-CoA → Coenzyme A + Propanoyl phosphate  (cytosol)
   Genes: W292_S349_k141_67_38
   Rhea 28046, 28047; KEGG R00921; MetaNetX MNXR102416

62. Phosphoglycolate phosphatase, EC 3.1.3.18
   2-Phosphoglycolate + H2O → Glycolate + Phosphate  (cytosol)
   Genes: W292_S349_k141_53_16
   Rhea 14369, 14370; KEGG R01334; MetaNetX MNXR102543

63. Glycolate oxidase
   Glycolate + Menaquinone 8 → Glyoxylate + Menaquinol 8  (cytosol)
   Genes: W292_S349_k141_95_527
   MetaNetX MNXR100340

64. Sucrose hydrolyzing enzyme, EC 2.4.1.10, 2.4.1.4, 2.4.1.9, 3.2.1.10, 3.2.1.20, 3.2.1.26, 3.2.1.48
   H2O + Sucrose → D-Fructose + D-Glucose  (cytosol)
   Genes: W292_S349_k141_60_175
   KEGG R00801, R06087; MetaNetX MNXR104638

65. Tagaturonate reductase, EC 1.1.1.58
   D-Altronate + Nicotinamide adenine dinucleotide ⇌ H+ + Nicotinamide adenine dinucleotide - reduced + D-Tagaturonate  (cytosol)
   Rhea 17813, 17814; KEGG R02555; MetaNetX MNXR104710

66. Trehalose-6-phosphate hydrolase, EC 3.2.1.122, 3.2.1.93
   H2O + Alpha,alpha'-Trehalose 6-phosphate → D-Glucose 6-phosphate + D-Glucose  (cytosol)
   Genes: W292_S349_k141_95_174
   Rhea 23008, 23009; KEGG R00837, R06113; MetaNetX MNXR104925

67. Xylose isomerase, EC 5.3.1.5
   D-Xylose ⇌ D-Xylulose  (cytosol)
   Genes: W292_S349_k141_67_10 or W292_S349_k141_95_142
   Rhea 22816, 22817; KEGG R01432; MetaNetX MNXR105253

68. Xylulokinase, EC 2.7.1.17
   ATP + D-Xylulose → ADP + H+ + D-Xylulose 5-phosphate  (cytosol)
   Genes: W292_S349_k141_95_143
   Rhea 10964, 10965; KEGG R01639; MetaNetX MNXR105255

Genes: W292_S349_k141_89_80, W292_S349_k141_95_178, W292_S349_k141_81_37, W292_S349_k141_67_43, W292_S349_k141_67_44, W292_S349_k141_95_125, W292_S349_k141_99_171, W292_S349_k141_60_303, W292_S349_k141_45_38, W292_S349_k141_50_25, W292_S349_k141_63_20, W292_S349_k141_80_5, W292_S349_k141_87_68, W292_S349_k141_95_54, W292_S349_k141_95_86, W292_S349_k141_99_134, W292_S349_k141_81_27, W292_S349_k141_95_82, W292_S349_k141_99_172, W292_S349_k141_99_121, W292_S349_k141_14_97, W292_S349_k141_67_57, W292_S349_k141_78_20, W292_S349_k141_8_115, W292_S349_k141_95_213, W292_S349_k141_81_36, W292_S349_k141_53_52, W292_S349_k141_87_93, W292_S349_k141_78_138, W292_S349_k141_59_23, W292_S349_k141_67_369, W292_S349_k141_66_15, W292_S349_k141_99_206, W292_S349_k141_99_199, W292_S349_k141_50_24, W292_S349_k141_95_511, W292_S349_k141_67_404, W292_S349_k141_95_527, W292_S349_k141_99_167, W292_S349_k141_60_174, W292_S349_k141_67_397, W292_S349_k141_67_232, W292_S349_k141_67_154, W292_S349_k141_95_168, W292_S349_k141_95_149, W292_S349_k141_43_109, W292_S349_k141_43_110, W292_S349_k141_8_113, W292_S349_k141_8_114, W292_S349_k141_95_582, W292_S349_k141_45_36, W292_S349_k141_53_16, W292_S349_k141_81_12, W292_S349_k141_59_7, W292_S349_k141_95_476, W292_S349_k141_67_38, W292_S349_k141_99_207, W292_S349_k141_8_104, W292_S349_k141_60_175, W292_S349_k141_45_33, W292_S349_k141_95_158, W292_S349_k141_95_174, W292_S349_k141_89_65, W292_S349_k141_80_35, W292_S349_k141_59_18, W292_S349_k141_67_6, W292_S349_k141_95_355, W292_S349_k141_67_10, W292_S349_k141_95_142, W292_S349_k141_63_182, W292_S349_k141_95_143

Subsystem: Alternate Carbon Metabolism